Organism: Saccharomyces cerevisiae S288C
Source: YMDB

Proteins
Probable 1-acyl-sn-glycerol-3-phosphate acyltransferase (SLC1, YDL052C, P33333); Glycerol-3-phosphate O-acyltransferase 1 (GPT1, YBL011W, P32784); Glycerol-3-phosphate O-acyltransferase 2 (GPT2, YKR067W, P36148); Lysophospholipid acyltransferase (ALE1, YOR175C, Q08548); CDP-diacylglycerol--glycerol-3-phosphate 3-phosphatidyltransferase (PGS1, YCL004W, P25578); Phosphatidate cytidylyltransferase (CDS1, YBR029C, P38221); Cardiolipin synthase (CRD1, YDL142C, Q07560); Lipase 5 (TGL5, YOR081C, Q12043); Lipase 4 (TGL4, YKR089C, P36165); Phosphatidylglycerophosphatase GEP4, mitochondrial (GEP4, YHR100C, P38812); Taz1p (N1NWI7); Cld1p (N1P9W4); Mitochondrial distribution and morphology protein 35 (MDM35, YKL053C-A, O60200); Mitochondrial distribution and morphology protein 10 (MDM10, YAL010C, P18409); Maintenance of mitochondrial morphology protein 1 (MMM1, YLL006W, P41800); Mitochondrial distribution and morphology protein 34 (MDM34, YGL219C, P53083); Phosphatidate cytidylyltransferase, mitochondrial (TAM41, YGR046W, P53230); Protein UPS1, mitochondrial (UPS1, YLR193C, Q05776); Lysophosphatidic acid:oleoyl-CoA acyltransferase 1 (LOA1, YPR139C, Q06508); Mitochondrial distribution and morphology protein 12 (MDM12, YOL009C, Q92328)

Metabolites
Coenzyme A; Glycerol 3-phosphate; Pyrophosphate; LPA(16:0/0:0); Cytidine triphosphate; Palmityl-CoA; Dihydroxyacetone phosphate; Cytidine monophosphate; NADPH; NADP; hexadec-2-enoyl-CoA; palmitoyl-CoA; hydron; water; phosphate; PA(16:0/16:1(9Z)); CL(14:0/14:1(11Z)/18:1(9Z)/18:1(9Z)); 1-MLCL(0:0/16:0/16:0/16:0); 2-MLCL(16:0/16:0/16:0/0:0); CDP-DG(14:0/14:1(11Z)); CDP-DG(18:1(9Z)/18:1(9Z)); PA(14:0/14:1(11Z)); PGP(16:0/16:0); PG(16:0/16:0); Glycerone phosphate

Reactions of these enzymes among the pathway's metabolites
1. PA(14:0/14:1(11Z)) + Hydrogen Ion + Cytidine triphosphate => Pyrophosphate + CDP-DG(14:0/14:1(11Z)); enzyme: Phosphatidate cytidylyltransferase (CDS1), Phosphatidate cytidylyltransferase, mitochondrial (TAM41)
2. CDP-DG(14:0/14:1(11Z)) + Glycerol 3-phosphate => PGP(16:0/16:0) + Hydrogen Ion + Cytidine monophosphate; enzyme: CDP-diacylglycerol--glycerol-3-phosphate 3-phosphatidyltransferase (PGS1)
3. PGP(16:0/16:0) + water => phosphate + PG(16:0/16:0); enzyme: Phosphatidylglycerophosphatase GEP4, mitochondrial (GEP4)
4. PG(16:0/16:0) + CDP-DG(18:1(9Z)/18:1(9Z)) => Cytidine monophosphate + Hydrogen Ion + CL(14:0/14:1(11Z)/18:1(9Z)/18:1(9Z)); enzyme: Cardiolipin synthase (CRD1)
5. CL(14:0/14:1(11Z)/18:1(9Z)/18:1(9Z)) => 1-MLCL(0:0/16:0/16:0/16:0); enzyme: Cld1p (N1P9W4)
6. 2-MLCL(16:0/16:0/16:0/0:0) => CL(14:0/14:1(11Z)/18:1(9Z)/18:1(9Z)); enzyme: Taz1p (N1NWI7)

Pathway: Cardiolipin Biosynthesis CL(14:0/14:1(11Z)/18:1(9Z)/18:1(9Z)) (PW008426)